# Nucleotide metabolism - Vulcanimicrobium alpinum
KEGG pathway vab01232
Organism: Vulcanimicrobium alpinum (Prokaryotes > Bacteria > Vulcanimicrobiota > Vulcanimicrobium)
Genes are placed on KEGG's reference pathway by orthology. The organism may not use every step.
Class: Pathway map

[Pyrimidine ribonucleotide biosynthesis, UMP => UDP/UTP,CDP/CTP (module M00052, complete in this genome)]
Step 1: UMP <=> UDP. ATP + UMP <=> ADP + UDP (R00158, EC 2.7.4.22). Catalysed by uridylate kinase: pyrH (WPS_15470).
Step 2: UDP <=> UTP. ATP + UDP <=> ADP + UTP (R00156, EC 2.7.4.6). Catalysed by nucleoside-diphosphate kinase: ndk (WPS_30620).
Step 3: UTP => CTP. ATP + UTP + Ammonia <=> ADP + Orthophosphate + CTP (R00571, EC 6.3.4.2). Catalysed by CTP synthase: pyrG (WPS_16180). Alternatively: ATP + UTP + L-Glutamine + H2O <=> ADP + Orthophosphate + CTP + L-Glutamate (R00573, EC 6.3.4.2). Catalysed by CTP synthase: pyrG.
Step 4: CTP <=> CDP. ATP + CDP <=> ADP + CTP (R00570, EC 2.7.4.6). Catalysed by nucleoside-diphosphate kinase: ndk.

[Adenine ribonucleotide biosynthesis, IMP => ADP,ATP (module M00049, complete in this genome)]
Step 1: IMP => N6-(1,2-Dicarboxyethyl)-AMP. GTP + IMP + L-Aspartate <=> GDP + Orthophosphate + N6-(1,2-Dicarboxyethyl)-AMP (R01135, EC 6.3.4.4). Catalysed by adenylosuccinate synthase: purA (WPS_13080).
Step 2: N6-(1,2-Dicarboxyethyl)-AMP => AMP. N6-(1,2-Dicarboxyethyl)-AMP <=> Fumarate + AMP (R01083, EC 4.3.2.2). Catalysed by adenylosuccinate lyase: purB (WPS_12290).
Step 3: AMP <=> ADP. ATP + AMP <=> 2 ADP (R00127, EC 2.7.4.3). Catalysed by adenylate kinase: adk (WPS_20300).
Step 4: ADP <=> ATP. ATP + NDP <=> ADP + Nucleoside triphosphate (R00331, EC 2.7.4.6). Catalysed by nucleoside-diphosphate kinase: ndk.

[Deoxyribonucleotide biosynthesis, ADP/GDP/CDP/UDP => dATP/dGTP/dCTP/dUTP (module M00053, partly present)]
Step 1: ADP => dADP. dADP + Thioredoxin disulfide + H2O <=> Thioredoxin + ADP (R02017, EC 1.17.4.1). Catalysed by ribonucleoside-diphosphate reductase alpha chain: WPS_18580.
Step 2: dADP <=> dATP. ATP + dADP <=> ADP + dATP (R01137, EC 2.7.4.6). Catalysed by nucleoside-diphosphate kinase: ndk.
Step 3: New starting compound: GDP => dGDP. dGDP + Thioredoxin disulfide + H2O <=> GDP + Thioredoxin (R02019, EC 1.17.4.1). Catalysed by ribonucleoside-diphosphate reductase alpha chain: WPS_18580.
Step 4: dGDP <=> dGTP. ATP + dGDP <=> ADP + dGTP (R01857, EC 2.7.4.6). Catalysed by nucleoside-diphosphate kinase: ndk.
Step 5: New starting compound: CDP => dCDP. dCDP + Thioredoxin disulfide + H2O <=> Thioredoxin + CDP (R02024, EC 1.17.4.1). Catalysed by ribonucleoside-diphosphate reductase alpha chain: WPS_18580.
Step 6: dCDP <=> dCTP. ATP + dCDP <=> ADP + dCTP (R02326, EC 2.7.4.6). Catalysed by nucleoside-diphosphate kinase: ndk.
Step 7: New starting compound: UDP <=> dUDP. dUDP + Thioredoxin disulfide + H2O <=> Thioredoxin + UDP (R02018, EC 1.17.4.1). Catalysed by ribonucleoside-diphosphate reductase alpha chain: WPS_18580.
Step 8: dUDP <=> dUTP. ATP + dUDP <=> ADP + dUTP (R02331, EC 2.7.4.6). Catalysed by nucleoside-diphosphate kinase: ndk.

[Pyrimidine deoxyribonucleotide biosynthesis, UDP => dTTP (module M00938, partly present)]
Step 1: UDP <=> dUDP. Reaction R02018 (WPS_18580), as in step 7 of module M00053.
Step 2: dUDP <=> dUTP. Reaction R02331 (ndk), as in step 8 of module M00053.
Step 3: dUTP => dUMP. dUTP + H2O <=> dUMP + Diphosphate (R02100, EC 3.6.1.23). Catalysed by dUTP diphosphatase: dut (WPS_05510).
Step 4: dUMP => dTMP. Reaction R02101 or R06613. No gene is listed for this step.
Step 5: dTMP => dTDP. ATP + dTMP <=> ADP + dTDP (R02094, EC 2.7.4.9). Catalysed by dTMP kinase: tmk (WPS_06720).
Step 6: dTDP <=> dTTP. ATP + dTDP <=> ADP + dTTP (R02093, EC 2.7.4.6). Catalysed by nucleoside-diphosphate kinase: ndk.

[Guanine ribonucleotide biosynthesis, IMP => GDP,GTP (module M00050, partly present)]
Step 1: IMP => Xanthosine 5'-phosphate. Reaction R01130. No gene is listed for this step.
Step 2: Xanthosine 5'-phosphate => GMP. ATP + Xanthosine 5'-phosphate + Ammonia <=> AMP + Diphosphate + GMP (R01230, EC 6.3.5.2). Catalysed by GMP synthase (glutamine-hydrolysing): guaA (WPS_12380). Alternatively: ATP + Xanthosine 5'-phosphate + L-Glutamine + H2O <=> AMP + Diphosphate + GMP + L-Glutamate (R01231, EC 6.3.5.2). Catalysed by GMP synthase (glutamine-hydrolysing): guaA.
Step 3: GMP <=> GDP. ATP + GMP <=> ADP + GDP (R00332, EC 2.7.4.8). Catalysed by guanylate kinase: WPS_17510.
Step 4: GDP <=> GTP. ATP + GDP <=> ADP + GTP (R00330, EC 2.7.4.6). Catalysed by nucleoside-diphosphate kinase: ndk.

[Further reactions]
  Adenosine => Inosine. Adenosine + H2O <=> Inosine + Ammonia (R01560, EC 3.5.4.4). Catalysed by adenosine deaminase: add (WPS_22490).
  Inosine <=> Hypoxanthine. Inosine + Orthophosphate <=> Hypoxanthine + alpha-D-Ribose 1-phosphate (R01863, EC 2.4.2.1). Catalysed by purine-nucleoside phosphorylase: deoD (WPS_29860).
  Hypoxanthine => Xanthine. Hypoxanthine + NAD+ + H2O <=> Xanthine + NADH + H+ (R01768, EC 1.17.1.4). Catalysed by xanthine dehydrogenase YagR molybdenum-binding subunit: WPS_06120; xanthine dehydrogenase YagS FAD-binding subunit: WPS_06110; xanthine dehydrogenase YagT iron-sulfur-binding subunit: WPS_06100.
  Guanosine <=> Guanine. Guanosine + Orthophosphate <=> Guanine + alpha-D-Ribose 1-phosphate (R02147, EC 2.4.2.1). Catalysed by purine-nucleoside phosphorylase: deoD.
  Adenine <=> AMP. AMP + Diphosphate <=> Adenine + 5-Phospho-alpha-D-ribose 1-diphosphate (R00190, EC 2.4.2.7). Catalysed by adenine phosphoribosyltransferase: WPS_28210.
  Adenine => Hypoxanthine. Adenine + H2O <=> Hypoxanthine + Ammonia (R01244, EC 3.5.4.2). Catalysed by adenine deaminase: WPS_30290.
  Hypoxanthine => IMP. IMP + Diphosphate <=> Hypoxanthine + 5-Phospho-alpha-D-ribose 1-diphosphate (R01132, EC 2.4.2.8). Catalysed by hypoxanthine phosphoribosyltransferase: WPS_23710.
  Deoxyguanosine <=> Guanine. Deoxyguanosine + Orthophosphate <=> Guanine + 2-Deoxy-D-ribose 1-phosphate (R01969, EC 2.4.2.1). Catalysed by purine-nucleoside phosphorylase: deoD.
  Guanine => GMP. GMP + Diphosphate <=> Guanine + 5-Phospho-alpha-D-ribose 1-diphosphate (R01229, EC 2.4.2.8). Catalysed by hypoxanthine phosphoribosyltransferase: WPS_23710.
  dGMP <=> dGDP. ATP + dGMP <=> ADP + dGDP (R02090, EC 2.7.4.8). Catalysed by guanylate kinase: WPS_17510.
  Uracil => UMP. UMP + Diphosphate <=> Uracil + 5-Phospho-alpha-D-ribose 1-diphosphate (R00966, EC 2.4.2.9). Catalysed by uracil phosphoribosyltransferase: upp (WPS_34480); pyrimidine operon attenuation protein / uracil phosphoribosyltransferase: pyrR (WPS_18440).
  UMP => Uridine. UMP + H2O <=> Uridine + Orthophosphate (R00963, EC 3.1.3.-). Catalysed by pyrimidine 5'-nucleotidase: WPS_15000, WPS_30810.
  Uridine <=> Uracil. Uridine + Orthophosphate <=> Uracil + alpha-D-Ribose 1-phosphate (R01876, EC 2.4.2.2). Catalysed by pyrimidine-nucleoside phosphorylase: pyn (WPS_29620).
  CMP => Cytidine. CMP + H2O <=> Cytidine + Orthophosphate (R00511, EC 3.1.3.-). Catalysed by pyrimidine 5'-nucleotidase: WPS_15000, WPS_30810.
  CMP <=> CDP. ATP + CMP <=> ADP + CDP (R00512, EC 2.7.4.25). Catalysed by CMP/dCMP kinase: cmk (WPS_14050).
  Cytidine => Uridine. Cytidine + H2O <=> Uridine + Ammonia (R01878, EC 3.5.4.5). Catalysed by cytidine deaminase: WPS_16360.
  Cytidine <=> Cytosine. Cytidine + Orthophosphate <=> Cytosine + alpha-D-Ribose 1-phosphate (R02296, EC 2.4.2.2). Catalysed by pyrimidine-nucleoside phosphorylase: pyn.
  dCMP => dUMP. dCMP + H2O <=> dUMP + Ammonia (R01663, EC 3.5.4.12). Catalysed by dCMP deaminase: WPS_34450.
  dUMP => dUDP. ATP + dUMP <=> ADP + dUDP (R02098, EC 2.7.4.9). Catalysed by dTMP kinase: tmk.
  dUMP => Deoxyuridine. dUMP + H2O <=> Deoxyuridine + Orthophosphate (R02102, EC 3.1.3.-). Catalysed by pyrimidine 5'-nucleotidase: WPS_15000, WPS_30810.
  Deoxyuridine => dUMP. ATP + Deoxyuridine <=> ADP + dUMP (R02099, EC 2.7.1.21). Catalysed by thymidine kinase: tdk (WPS_27450).
  dCMP => Deoxycytidine. dCMP + H2O <=> Deoxycytidine + Orthophosphate (R01664, EC 3.1.3.-). Catalysed by pyrimidine 5'-nucleotidase: WPS_15000, WPS_30810.
  dCMP <=> dCDP. ATP + dCMP <=> ADP + dCDP (R01665, EC 2.7.4.25). Catalysed by CMP/dCMP kinase: cmk.
  Deoxycytidine => Deoxyuridine. Deoxycytidine + H2O <=> Deoxyuridine + Ammonia (R02485, EC 3.5.4.5). Catalysed by cytidine deaminase: WPS_16360.
  dTMP => Thymidine. dTMP + H2O <=> Thymidine + Orthophosphate (R01569, EC 3.1.3.-). Catalysed by pyrimidine 5'-nucleotidase: WPS_15000, WPS_30810.
  Thymidine => dTMP. ATP + Thymidine <=> ADP + dTMP (R01567, EC 2.7.1.21). Catalysed by thymidine kinase: tdk.
  Thymidine <=> Thymine. Thymidine + Orthophosphate <=> Thymine + 2-Deoxy-D-ribose 1-phosphate (R01570, EC 2.4.2.2). Catalysed by pyrimidine-nucleoside phosphorylase: pyn.
  dTTP => dTMP. dTTP + H2O <=> dTMP + Diphosphate (R11323, EC 3.6.1.-). Catalysed by nucleoside triphosphate pyrophosphatase: WPS_34930.
  Adenosine <=> Adenine. Adenosine + Orthophosphate <=> Adenine + alpha-D-Ribose 1-phosphate (R01561, EC 2.4.2.1). Catalysed by purine-nucleoside phosphorylase: deoD.
  Xanthine => Xanthosine 5'-phosphate. Xanthosine 5'-phosphate + Diphosphate <=> Xanthine + 5-Phospho-alpha-D-ribose 1-diphosphate (R02142, EC 2.4.2.8). Catalysed by hypoxanthine phosphoribosyltransferase: WPS_23710.
  Xanthosine <=> Xanthine. Xanthosine + Orthophosphate <=> Xanthine + alpha-D-Ribose 1-phosphate (R02297, EC 2.4.2.1). Catalysed by purine-nucleoside phosphorylase: deoD.
  UTP => UMP. UTP + H2O <=> UMP + Diphosphate (R00662, EC 3.6.1.-). Catalysed by nucleoside triphosphate pyrophosphatase: WPS_34930.
  CTP => CMP. CTP + H2O <=> CMP + Diphosphate (R00515, EC 3.6.1.-). Catalysed by nucleoside triphosphate pyrophosphatase: WPS_34930.
  XTP => Xanthosine 5'-phosphate. XTP + H2O <=> Xanthosine 5'-phosphate + Diphosphate (R02720, EC 3.6.1.66). Catalysed by XTP/dITP diphosphohydrolase: WPS_17080.
  dIDP <=> dITP. ATP + dIDP <=> ADP + dITP (R03530, EC 2.7.4.6). Catalysed by nucleoside-diphosphate kinase: ndk.
  dITP => 2'-Deoxyinosine 5'-phosphate. dITP + H2O <=> 2'-Deoxyinosine 5'-phosphate + Diphosphate (R03531, EC 3.6.1.66). Catalysed by XTP/dITP diphosphohydrolase: WPS_17080.
  Deoxyinosine <=> Hypoxanthine. Deoxyinosine + Orthophosphate <=> Hypoxanthine + 2-Deoxy-D-ribose 1-phosphate (R02748, EC 2.4.2.1). Catalysed by purine-nucleoside phosphorylase: deoD.
  IDP <=> ITP. ATP + IDP <=> ADP + ITP (R00722, EC 2.7.4.6). Catalysed by nucleoside-diphosphate kinase: ndk.
  dAMP <=> dADP. ATP + dAMP <=> ADP + dADP (R01547, EC 2.7.4.3). Catalysed by adenylate kinase: adk.
  Deoxyadenosine => Deoxyinosine. Deoxyadenosine + H2O <=> Deoxyinosine + Ammonia (R02556, EC 3.5.4.4). Catalysed by adenosine deaminase: add.
  Deoxyadenosine <=> Adenine. Deoxyadenosine + Orthophosphate <=> Adenine + 2-Deoxy-D-ribose 1-phosphate (R02557, EC 2.4.2.1). Catalysed by purine-nucleoside phosphorylase: deoD.

[Modules complete in this genome]
  Adenine ribonucleotide biosynthesis, IMP => ADP,ATP (M00049)
  Pyrimidine ribonucleotide biosynthesis, UMP => UDP/UTP,CDP/CTP (M00052)
